Path2Models BMID000000141128: Glycerophospholipid metabolism
Organism: Pantoea sp. (strain At-9b)
35 reactions and 37 genes.
The model assigns no subsystems; reactions are grouped by the KEGG pathway of their KEGG reaction, so a group may be only a fragment of its pathway. Arrows are two-way because the pipeline did not curate directions.

- H(+) + CMP + 3-sn-phosphatidyl-L-serine <-> a CDP-diacylglycerol + L-serine in the intracellular. CDP-diacylglycerol:L-serine 3-phosphatidyltransferase (EC 2.7.8.8), encoded by Pat9b_3038 or MetaCyc_GI0L_3108_MONOMER.
- H(+) + diphosphate(3-) + a CDP-diacylglycerol <-> H(+) + a 1,2-diacylglycerol-3-phosphate + CTP(3-) in the intracellular. CTP:phosphatidate cytidyltransferase (EC 2.7.7.41), encoded by Pat9b_0756 or MetaCyc_GI0L_782_MONOMER.
- a 1,2-diacylglycerol-3-phosphate + CoA <-> 1-acyl-sn-glycerol 3-phosphate + acyl-CoA in the intracellular. acyl-CoA:1-acyl-sn-glycerol-3-phosphate 2-O-acyltransferase (EC 2.3.1.51), encoded by Pat9b_3367 or MetaCyc_GI0L_3451_MONOMER.
- CoA + 1-acyl-sn-glycerol 3-phosphate <-> acyl-CoA + sn-glycerol 3-phosphate(2-) in the intracellular. acyl-CoA:sn-glycerol-3-phosphate 1-O-acyltransferase (EC 2.3.1.15), encoded by Pat9b_0289 or Pat9b_1479 or Pat9b_3397 or MetaCyc_GI0L_308_MONOMER.
- H2O + sn-glycero-3-phosphoethanolamine zwitterion <-> H(+) + ethanolamine + sn-glycerol 3-phosphate(2-) in the intracellular. sn-Glycero-3-phosphoethanolamine glycerophosphohydrolase (EC 3.1.4.2, 3.1.4.46), encoded by Pat9b_0270.
- ethanolamine + 3-sn-phosphatidyl-L-serine <-> sn-glycero-3-phosphoethanolamine zwitterion + L-serine in the intracellular. L-1-phosphatidylethanolamine:L-serine phosphatidyltransferase (EC 2.7.8.29), encoded by Pat9b_3567.
- H2O + sn-glycero-3-phosphoethanolamine zwitterion <-> H(+) + fatty acid anion + 1-acyl-sn-glycero-3-phosphoethanolamine in the intracellular. Phosphatidylethanolamine 2-acylhydrolase (EC 3.1.1.4), encoded by Pat9b_0168.
- H(+) + 2-acylglycerophosphocholine + fatty acid anion <-> H(+) + a 1,2-diacyl-sn-glycero-3-phosphocholine + H2O in the intracellular. Phosphatidylcholine 1-acylhydrolase (EC 3.1.1.32), encoded by Pat9b_0168 or MetaCyc_GI0L_174_MONOMER.
- H(+) + fatty acid anion + 1-acylglycerophosphocholine <-> H(+) + a 1,2-diacyl-sn-glycero-3-phosphocholine + H2O in the intracellular. Phosphatidylcholine 2-acylhydrolase (EC 3.1.1.4), encoded by Pat9b_0168.
- H(+) + a 1,2-diacylglycerol-3-phosphate + choline <-> a 1,2-diacyl-sn-glycero-3-phosphocholine + H2O in the intracellular. Phosphatidylcholine phosphatidohydrolase (EC 3.1.4.4), encoded by MetaCyc_GI0L_5988_MONOMER.
- H(+) + choline phosphate + 1,2-diacyl-sn-glycerol <-> a 1,2-diacyl-sn-glycero-3-phosphocholine + H2O in the intracellular. Phosphatidylcholine cholinephosphohydrolase (EC 3.1.4.3), no gene assigned.
- H(+) + a 1,2-diacyl-sn-glycero-3-phosphocholine + CMP <-> CDP-choline(1-) + 1,2-diacyl-sn-glycerol in the intracellular. CDP-choline:1,2-diacyl-sn-glycerol cholinephosphotransferase (EC 2.7.8.2), no gene assigned.
- H(+) + a 1,2-diacylglycerol-3-phosphate + ADP <-> ATP + 1,2-diacyl-sn-glycerol in the intracellular. ATP:1,2-diacylglycerol 3-phosphotransferase (EC 2.7.1.107), encoded by Pat9b_0290 or MetaCyc_GI0L_2674_MONOMER or MetaCyc_GI0L_309_MONOMER.
- 1,2-diacyl-sn-glycerol + phosphate <-> a 1,2-diacylglycerol-3-phosphate + H2O in the intracellular. 1,2-diacyl-sn-glycerol 3-phosphate phosphohydrolase (EC 3.1.3.4, 3.1.3.81), encoded by Pat9b_0290.
- H2O + a CDP-diacylglycerol <-> 2 H(+) + a 1,2-diacylglycerol-3-phosphate + CMP in the intracellular. CDP-diacylglycerol phosphatidylhydrolase (EC 3.6.1.26), encoded by Pat9b_3876 or MetaCyc_GI0L_3978_MONOMER.
- H(+) + a 1,2-diacylglycerol-3-phosphate + CDP <-> 1,2-diacyl-sn-glycerol + CTP(3-) in the intracellular. CTP:1,2-diacyl-sn-glycerol 3-phosphotransferase (EC 2.7.1.174), encoded by Pat9b_0290.
- H(+) + choline phosphate + CTP(3-) <-> H(+) + diphosphate(3-) + CDP-choline(1-) in the intracellular. CTP:choline-phosphate cytidylyltransferase (EC 2.7.7.15), no gene assigned.
- H2O + 3-sn-phosphatidyl-L-serine <-> 2-acyl-sn-glycero-3-phosphoserine + fatty acid anion in the intracellular. Phosphatidylserine 1-acylhydrolase (EC 3.1.1.32), encoded by Pat9b_0168.
- H2O + sn-glycero-3-phosphoethanolamine zwitterion <-> H(+) + fatty acid anion + 2-acyl-sn-glycero-3-phosphoethanolamine in the intracellular. Phosphatidylethanolamine 1-acylhydrolase (EC 3.1.1.32), encoded by Pat9b_0168 or MetaCyc_GI0L_174_MONOMER.
- H2O + 1-acyl-sn-glycero-3-phosphoethanolamine <-> H(+) + sn-glycero-3-phosphoethanolamine zwitterion + fatty acid anion in the intracellular. 1-Acyl-sn-glycero-3-phosphoethanolamine aldehydohydrolase (EC 3.1.1.5), encoded by Pat9b_0172.
- H2O + 2-acyl-sn-glycero-3-phosphoethanolamine <-> sn-glycero-3-phosphoethanolamine zwitterion + fatty acid anion in the intracellular. L-2-Lysophosphatidylethanolamine aldehydohydrolase (EC 3.1.1.5), encoded by Pat9b_0172.
- H2O + 2-acylglycerophosphocholine <-> H(+) + L-alpha-glycerophosphocholine + fatty acid anion in the intracellular. R02744 (EC 3.1.1.5), encoded by Pat9b_0172 or MetaCyc_GI0L_178_MONOMER or MetaCyc_GI0L_1036_MONOMER.
- H2O + 1-acylglycerophosphocholine <-> L-alpha-glycerophosphocholine + fatty acid anion in the intracellular. 1-Acyl-sn-glycero-3-phosphocholine acylhydrolase (EC 3.1.1.4, 3.1.1.5), encoded by Pat9b_0172.
- H2O + L-alpha-glycerophosphocholine <-> H(+) + sn-glycerol 3-phosphate(2-) + choline in the intracellular. sn-Glycero-3-phosphocholine glycerophosphohydrolase (EC 3.1.4.2, 3.1.4.46), encoded by Pat9b_0270.
- H(+) + choline phosphate + ADP <-> ATP + choline in the intracellular. ATP:choline phosphotransferase (EC 2.7.1.32), encoded by MetaCyc_GI0L_4186_MONOMER.
- H(+) + NADH(2-) + glycerone phosphate <-> sn-glycerol 3-phosphate(2-) + NAD(+) in the intracellular. sn-Glycerol-3-phosphate:NAD+ 2-oxidoreductase (EC 1.1.1.261, 1.1.1.8, 1.1.1.94), encoded by Pat9b_3885 or MetaCyc_GI0L_3812_MONOMER.
- H(+) + NADPH + glycerone phosphate <-> NADP(+) + sn-glycerol 3-phosphate(2-) in the intracellular. sn-Glycerol-3-phosphate:NADP+ 2-oxidoreductase (EC 1.1.1.261, 1.1.1.94), encoded by Pat9b_3885 or MetaCyc_GI0L_3812_MONOMER.
- H(+) + sn-glycerol 3-phosphate(2-) + FAD <-> H(+) + FADH2 + glycerone phosphate in the intracellular. sn-Glycerol-3-phosphate:(acceptor) 2-oxidoreductase (EC 1.1.5.3, 1.1.99.5), encoded by Pat9b_3717.
- H2O + 3-(3-sn-phosphatidyl)-sn-glycerol 1-phosphate <-> sn-glycerol 3-phosphate(2-) + phosphate in the intracellular. Phosphatidylglycerophosphate phosphohydrolase (EC 3.1.3.27), encoded by Pat9b_0921 or Pat9b_2072 or MetaCyc_GI0L_955_MONOMER or MetaCyc_GI0L_2126_MONOMER.
- H(+) + CMP + 3-(3-sn-phosphatidyl)-sn-glycerol 1-phosphate <-> a CDP-diacylglycerol + sn-glycerol 3-phosphate(2-) in the intracellular. CDP-diacylglycerol:sn-glycerol-3-phosphate 3-phosphatidyltransferase (EC 2.7.8.5), encoded by Pat9b_1406 or MetaCyc_GI0L_1454_MONOMER.
- H(+) + CMP + a cardiolipin <-> a CDP-diacylglycerol + sn-glycerol 3-phosphate(2-) in the intracellular. CDP-diacylglycerol:phosphatidylglycerol 3-phosphatidyltransferase (EC 2.7.8.-, 2.7.8.5), encoded by Pat9b_1176 or Pat9b_2169.
- alditol + a cardiolipin <-> 2 sn-glycerol 3-phosphate(2-) in the intracellular. R07390 (EC 2.7.8.-), encoded by Pat9b_1176 or Pat9b_2169.
- H(+) + 3-sn-phosphatidyl-L-serine <-> CO(2) + sn-glycero-3-phosphoethanolamine zwitterion in the intracellular. Phsophatidyl-L-serine carboxy-lyase (EC 4.1.1.65), encoded by Pat9b_3567 or MetaCyc_GI0L_3656_MONOMER.
- 2-acyl-sn-glycero-3-phosphoethanolamine + acyl-[acyl-carrier protein] <-> sn-glycero-3-phosphoethanolamine zwitterion + holo-[acyl-carrier protein] in the intracellular. 2-Acyl-sn-glycero-3-phosphoethanolamine O-acyltransferase (EC 2.3.1.40), encoded by Pat9b_3141.
- H(+) + phosphoethanolamine + ADP <-> ethanolamine + ATP in the intracellular. ATP:ethanolamine O-phosphotransferase (EC 2.7.1.82), encoded by MetaCyc_GI0L_4186_MONOMER.

Genes: Pat9b_3038, MetaCyc_GI0L_3108_MONOMER, Pat9b_3367, MetaCyc_GI0L_3451_MONOMER, Pat9b_0289, Pat9b_1479, Pat9b_3397, MetaCyc_GI0L_308_MONOMER, Pat9b_0290, MetaCyc_GI0L_2674_MONOMER, MetaCyc_GI0L_309_MONOMER, Pat9b_0168, MetaCyc_GI0L_174_MONOMER, Pat9b_0270, Pat9b_3885, MetaCyc_GI0L_3812_MONOMER, Pat9b_3717, Pat9b_0921, Pat9b_2072, MetaCyc_GI0L_955_MONOMER, MetaCyc_GI0L_2126_MONOMER, Pat9b_0172, Pat9b_0756, MetaCyc_GI0L_782_MONOMER, MetaCyc_GI0L_178_MONOMER, MetaCyc_GI0L_1036_MONOMER, Pat9b_3567, MetaCyc_GI0L_3656_MONOMER, Pat9b_3141, Pat9b_3876, MetaCyc_GI0L_3978_MONOMER, Pat9b_1406, MetaCyc_GI0L_1454_MONOMER, Pat9b_1176, Pat9b_2169, MetaCyc_GI0L_5988_MONOMER, MetaCyc_GI0L_4186_MONOMER